Methane metabolism in Francisella tularensis subsp. holarctica F92
Subsystem of Path2Models BMID000000142138, a genome-scale metabolic model of Francisella tularensis subsp. holarctica F92. It holds 20 reactions and 17 genes.
The model assigns no subsystems; reactions are grouped by the KEGG pathway of their KEGG reaction, so a group may be only a fragment of its pathway. Arrows are two-way because the pipeline did not curate directions.

reaction | equation | compartment | EC | gene rule | PMID
MNXR2184_i: D-fructose-1,6-bisphosphate D-glyceraldehyde-3-phosphate-lyase (glycerone-phosphate-forming) | D-fructofuranose 1,6-bisphosphate(4-) ⇌ D-glyceraldehyde 3-phosphate + glycerone phosphate | intracellular | 4.1.2.13 | F92_06350 | -
MNXR39683_i: D-Fructose-1,6-bisphosphate 1-phosphohydrolase | H2O + D-fructofuranose 1,6-bisphosphate(4-) ⇌ beta-D-fructofuranose 6-phosphate(2-) + phosphate | intracellular | 3.1.3.11 | F92_09425 | -
MNXR39694_i: ATP:D-fructose-6-phosphate 1-phosphotransferase | H(+) + D-fructofuranose 1,6-bisphosphate(4-) + ADP ⇌ ATP + beta-D-fructofuranose 6-phosphate(2-) | intracellular | 2.7.1.11 | F92_09425 | -
MNXR3464_i: (S)-malate:NAD+ oxidoreductase | H(+) + NADH(2-) + oxaloacetate ⇌ NAD(+) + (S)-malate | intracellular | 1.1.1.299, 1.1.1.37, 1.1.1.38 | F92_05450 | -
MNXR4184_i: 3-Phospho-D-glycerate:NAD+ 2-oxidoreductase | H(+) + NADH(2-) + 3-phospho-hydroxypyruvate ⇌ 3-phospho-D-glycerate + NAD(+) | intracellular | 1.1.1.95 | F92_03920 | -
MNXR4195_i: 2-Phospho-D-glycerate 2,3-phosphomutase | 3-phospho-D-glycerate ⇌ 2-phospho-D-glycerate | intracellular | 5.4.2.1, 5.4.2.4 | F92_08270 | -
MNXR1898_i: 2-phospho-D-glycerate hydro-lyase (phosphoenolpyruvate-forming) | H2O + phosphoenolpyruvate ⇌ 2-phospho-D-glycerate | intracellular | 4.2.1.11 | F92_08455 | -
MNXR640_i: methanol:NAD+ oxidoreductase | H(+) + NADH(2-) + formaldehyde ⇌ methanol + NAD(+) | intracellular | 1.1.1.244 | F92_08335 | -
MNXR10335_i: Methanol:oxygen oxidereductase | hydrogen peroxide + formaldehyde ⇌ methanol + dioxygen | intracellular | 1.1.3.13 | F92_08335 | -
MNXR14745_i: methanol:ferricytochrome-c oxidoreductase | 2 H(+) + 2 ferrocytochrome c + formaldehyde ⇌ methanol + 2 ferricytochrome c | intracellular | 1.1.2.7 | F92_08335 | -
MNXR32268_i: 3-Phosphoserine:2-oxoglutarate aminotransferase | 2-oxoglutarate + O-phospho-L-serine ⇌ 3-phospho-hydroxypyruvate + L-glutamate | intracellular | 2.6.1.52 | F92_05625 | -
MNXR4502_i: acetyl-CoA:phosphate acetyltransferase | CoA + acetyl phosphate(2-) ⇌ acetyl-CoA(4-) + phosphate | intracellular | 2.3.1.8 | F92_00085 | -
MNXR453_i: Acetate:CoA ligase (AMP-forming) | diphosphate(3-) + AMP + acetyl-CoA(4-) ⇌ CoA + acetate + ATP | intracellular | 6.2.1.1 | F92_07530 | -
MNXR390_i: ATP:acetate phosphotransferase | acetyl phosphate(2-) + ADP ⇌ acetate + ATP | intracellular | 2.7.2.1, 2.7.2.15 | F92_00080 | -
MNXR56605_i: pyruvate:ferredoxin 2-oxidoreductase (CoA-acetylating) | H(+) + CO(2) + reduced ferredoxin + acetyl-CoA(4-) ⇌ CoA + oxidized ferredoxin + pyruvate | intracellular | 1.2.7.-, 1.2.7.1 | F92_01665 or F92_01670 or F92_01675 | -
MNXR4414_i: ATP:pyruvate,water phosphotransferase | H2O + pyruvate + ATP ⇌ 2 H(+) + AMP + phosphoenolpyruvate + phosphate | intracellular | 2.7.9.2 | F92_06345 | -
MNXR4381_i: phosphate:oxaloacetate carboxy-lyase (adding phosphate;phosphoenolpyruvate-forming) | H(+) + oxaloacetate + phosphate ⇌ CO(2) + H2O + phosphoenolpyruvate | intracellular | 4.1.1.31 | F92_08940 | -
MNXR2619_i: 5,10-Methylenetetrahydrofolate:glycine hydroxymethyltransferase | (6R)-5,10-methylenetetrahydrofolate + H2O + glycine ⇌ L-serine + (6S)-5,6,7,8-tetrahydrofolate | intracellular | 2.1.2.1 | F92_03855 | -
MNXR18595_i: 5,10-methylenetetrahydromethanopterin:glycine hydroxymethyltransferase | H2O + glycine + 5,10-methylenetetrahydromethanopterin(3-) ⇌ L-serine + 5,6,7,8-tetrahydromethanopterin(3-) | intracellular | 2.1.2.-, 2.1.2.1 | F92_03855 | -
MNXR5465_i: L-Serine:glyoxylate aminotransferase | L-serine + glyoxylate ⇌ glycine + 3-hydroxypyruvate | intracellular | 2.6.1.45 | F92_03855 | -

Genes: F92_06350, F92_08455, F92_08270, F92_09425, F92_07530, F92_05450, F92_03920, F92_05625, F92_03855, F92_00085, F92_00080, F92_08335, F92_01665, F92_01670, F92_01675, F92_08940, F92_06345